A KEGG organism pathway
Organism: Stutzerimonas stutzeri ATCC 17588 = LMG 11199 (Prokaryotes > Bacteria > other Gammaproteobacteria > Stutzerimonas)
Derived from the reference map by orthology, which does not show that the pathway is active here.

Reaction sequence 1
1. Sulfate <=> Adenylyl sulfate. ATP + Sulfate <=> Diphosphate + Adenylyl sulfate (R00529, EC 2.7.7.4). Catalysed by bifunctional enzyme CysN/CysC: cysC (PSTAB_0954); sulfate adenylyltransferase subunit 2: cysD (PSTAB_0953).
2. Adenylyl sulfate => 3'-Phosphoadenylyl sulfate. ATP + Adenylyl sulfate <=> ADP + 3'-Phosphoadenylyl sulfate (R00509, EC 2.7.1.25). Catalysed by bifunctional enzyme CysN/CysC: cysC.
3. 3'-Phosphoadenylyl sulfate => Sulfite. Thioredoxin + 3'-Phosphoadenylyl sulfate <=> Thioredoxin disulfide + Sulfite + Adenosine 3',5'-bisphosphate (R02021, EC 1.8.4.8). Catalysed by phosphoadenosine phosphosulfate reductase: cysH (PSTAB_1927).
4. Sulfite <=> Hydrogen sulfide. Hydrogen sulfide + 3 NADP+ + 3 H2O <=> Sulfite + 3 NADPH + 3 H+ (R00858, EC 1.8.1.2). Catalysed by sulfite reductase (NADPH) flavoprotein alpha-component: PSTAB_0899; sulfite reductase (NADPH) hemoprotein beta-component: cysI (PSTAB_2121).

Reaction sequence 2
1. L-Serine => O-Acetyl-L-serine. L-Serine + Acetyl-CoA <=> O-Acetyl-L-serine + CoA (R00586, EC 2.3.1.30). Catalysed by serine O-acetyltransferase: PSTAB_3072, cysE (PSTAB_3091).
2. O-Acetyl-L-serine + Hydrogen sulfide => L-Cysteine. O-Acetyl-L-serine + Hydrogen sulfide <=> L-Cysteine + Acetate (R00897, EC 2.5.1.47). Catalysed by cysteine synthase: cysK (PSTAB_2375).

Further reactions
* 3-(Methylthio)propanoyl-CoA => 3-(Methylthio)acryloyl-CoA. 3-(Methylthio)propanoyl-CoA + Acceptor <=> 3-(Methylthio)acryloyl-CoA + Reduced acceptor (R11130, EC 1.3.99.41). Catalysed by 3-(methylsulfanyl)propanoyl-CoA dehydrogenase: PSTAB_0343, PSTAB_3808, PSTAB_3811.
* Thiosulfate => Sulfate. Thiosulfate + 5 H2O + 8 Ferricytochrome c <=> 2 Sulfate + 8 Ferrocytochrome c + 10 H+ (R10151). Catalysed by sulfur-oxidizing protein SoxY: PSTAB_2153.
* 3'-Phosphoadenylyl sulfate => Adenylyl sulfate. 3'-Phosphoadenylyl sulfate + H2O <=> Adenylyl sulfate + Orthophosphate (R00508, EC 3.1.3.7). Catalysed by 3'(2'), 5'-bisphosphate nucleotidase: cysQ (PSTAB_0351).
* O-Succinyl-L-homoserine + Hydrogen sulfide => Succinate + L-Homocysteine. O-Succinyl-L-homoserine + Hydrogen sulfide <=> L-Homocysteine + Succinate (R01288, EC 2.5.1.-). Catalysed by O-succinylhomoserine sulfhydrylase: metZ (PSTAB_1684).
* Hydrogen sulfide => Polysulfide. n Hydrogen sulfide + n Quinone <=> Polysulfide + n Hydroquinone (R10152, EC 1.8.5.4). Catalysed by sulfide:quinone oxidoreductase: PSTAB_2450.
* Thiosulfate => Sulfite. Thiosulfate + Cyanide ion <=> Sulfite + Thiocyanate (R01931, EC 2.8.1.1). Catalysed by thiosulfate/3-mercaptopyruvate sulfurtransferase: PSTAB_1303, rhdA (PSTAB_3755); thiosulfate sulfurtransferase: glpE (PSTAB_0618).
* L-Homoserine => O-Succinyl-L-homoserine. Succinyl-CoA + L-Homoserine <=> CoA + O-Succinyl-L-homoserine (R01777, EC 2.3.1.46). Catalysed by homoserine O-acetyltransferase/O-succinyltransferase: metX (PSTAB_3931), PSTAB_1891.

Other genes on the map
* cysP (PSTAB_0275): sulfate ABC transporter, periplasmic sulfate-binding protein [K23163]
* cysT (PSTAB_0273): sulfate transport protein CysT [K02046]
* cysW (PSTAB_0272): sulfate transport protein CysW [K02047]
* cysA (PSTAB_0271): sulfate transport protein CysA [K02045; EC 7.3.2.3]

Name of this pathway: Sulfur metabolism - Stutzerimonas stutzeri ATCC 17588 = LMG 11199
KEGG pathway psz00920
Class: Metabolism > Energy metabolism

Sulfur is an essential element for life and the metabolism of organic sulfur compounds plays an important role in the global sulfur cycle. Sulfur occurs in various oxidation states ranging from +6 in sulfate to -2 in sulfide (H2S). Sulfate reduction can occur in both an energy consuming assimilatory pathway and an energy producing dissimilatory pathway. The assimilatory pathway, which is found in a wide range of organisms, produces reduced sulfur compounds for the biosynthesis of S-containing amino acids and does not lead to direct excretion of sulfide. In the dissimilatory pathway, which is restricted to obligatory anaerobic bacterial and archaeal lineages, sulfate (or sulfur) is the terminal electron acceptor of the respiratory chain producing large quantities of inorganic sulfide. Both pathways start from the activation of sulfate by reaction with ATP to form adenylyl sulfate (APS). In the assimilatory pathway APS is converted to 3'-phosphoadenylyl sulfate (PAPS) and then reduced to sulfite, and sulfite is further reduced to sulfide by the assimilatory sulfite reductase. In the dissimilatory pathway APS is directly reduced to sulfite, and sulfite is further reduced to sulfide by the dissimilatory sulfite reductase. The capacity for oxidation of sulfur is quite widespread among bacteria and archaea, comprising phototrophs and chemolithoautotrophs. The SOX (sulfur-oxidation) system is a well-known sulfur oxidation pathway and is found in both photosynthetic and non-photosynthetic sulfur-oxidizing bacteria. Green sulfur bacteria and purple sulfur bacteria carry out anoxygenic photosynthesis with reduced sulfur compounds such as sulfide and elemental sulfur, as well as thiosulfate (in some species with the SOX system), as the electron donor for photoautotrophic growth. In some chemolithoautotrophic sulfur oxidizers (such as Thiobacillus denitrificans), it has been suggested that dissimilatory sulfur reduction enzymes operate in the reverse direction, forming a sulfur oxidation pathway from sulfite to APS and then to sulfate.

Modules complete in this genome
* Cysteine biosynthesis, serine => cysteine (M00021)
* Assimilatory sulfate reduction, sulfate => H2S (M00176)
